# Cardiolipin Biosynthesis CL(i-12:0/14:0/i-15:0/18:0) (SMP0310233)

Organism: Mus musculus
Category: Metabolite Pathway / Metabolic

## Description
Cardiolipin (CL) is an important component of the inner mitochondrial membrane where it constitutes about 20% of the total lipid composition. It is essential for the optimal function of numerous enzymes that are involved in mitochondrial energy metabolism (Wikipedia). Cardiolipin biosynthesis occurs mainly in the mitochondria, but there also exists an alternative synthesis route for CDP-diacylglycerol that takes place in the endoplasmic reticulum. This second route may supplement this pathway. All membrane-localized enzymes are coloured dark green in the image. First, dihydroxyacetone phosphate (or glycerone phosphate) from glycolysis is used by the cytosolic enzyme glycerol-3-phosphate dehydrogenase [NAD(+)] to synthesize sn-glycerol 3-phosphate. Second, the mitochondrial outer membrane enzyme glycerol-3-phosphate acyltransferase esterifies an acyl-group to the sn-1 position of sn-glycerol 3-phosphate to form 1-acyl-sn-glycerol 3-phosphate (lysophosphatidic acid or LPA). Third, the enzyme 1-acyl-sn-glycerol-3-phosphate acyltransferase converts LPA into phosphatidic acid (PA or 1,2-diacyl-sn-glycerol 3-phosphate) by esterifying an acyl-group to the sn-2 position of the glycerol backbone. PA is then transferred to the inner mitochondrial membrane to continue cardiolipin synthesis. Fourth, magnesium-dependent phosphatidate cytidylyltransferase catalyzes the conversion of PA into CDP-diacylglycerol. Fifth, CDP-diacylglycerol--glycerol-3-phosphate 3-phosphatidyltransferase synthesizes phosphatidylglycerophosphate (PGP). Sixth, phosphatidylglycerophosphatase and protein-tyrosine phosphatase dephosphorylates PGP to form phosphatidylglycerol (PG). Last, cardiolipin synthase catalyzes the synthesis of cardiolipin by transferring a phosphatidyl group from a second CDP-diacylglycerol to PG. It requires a divalent metal cation cofactor.

## Proteins
Glycerol-3-phosphate dehydrogenase [NAD(+)], cytoplasmic (Gpd1, P13707); Glycerol-3-phosphate dehydrogenase [NAD(+)], cytoplasmic (Gpd1, Q5DTS5); 1-Acyl-sn-glycerol-3-phosphate acyltransferase epsilon (Agpat5, Q9D1E8); 1-acyl-sn-glycerol-3-phosphate acyltransferase epsilon (Agpat5, Q8CGN6); Phosphatidate cytidylyltransferase 2 (Cds2, Q99L43); Phosphatidate cytidylyltransferase 2 (Cds2, Q6NSU1); CDP-diacylglycerol--glycerol-3-phosphate 3-phosphatidyltransferase, mitochondrial (Pgs1, Q8BHF7); CDP-diacylglycerol--glycerol-3-phosphate 3-phosphatidyltransferase, mitochondrial (Pgs1, Q8R4R7); Phosphatidylglycerophosphatase and protein-tyrosine phosphatase 1 (Ptpmt1, Q66GT5); Phosphatidylglycerophosphatase and protein-tyrosine phosphatase 1 (Ptpmt1, Q9D622); Glycerol-3-phosphate acyltransferase; Cardiolipin synthase

## Genes in the diagram
Gpam, Crls1

## Metabolites
Coenzyme A; Cytidine monophosphate; Cytidine triphosphate; Dihydroxyacetone phosphate; Glycerol 3-phosphate; Hydrogen Ion; Isododecanoyl-CoA; LysoPA(i-12:0/0:0); NAD; NADH; PG(16:0/16:0); Phosphate; Pyrophosphate; Tetradecanoyl-CoA ; Water

## Reactions among these elements
1. Dihydroxyacetone phosphate + NADH => Glycerol 3-phosphate + NAD; enzyme: Glycerol-3-phosphate dehydrogenase [NAD(+)], cytoplasmic (Gpd1)
2. Isododecanoyl-CoA + Glycerol 3-phosphate => Coenzyme A + LysoPA(i-12:0/0:0); enzyme: Glycerol-3-phosphate acyltransferase

## References
PMID 3027100, PMID 3755721, PMID 3015943, PMID 1721057, PMID 16682971, PMID 16141072